Nucleotide salvage pathway in Acinetobacter pittii ANC 4052
Subsystem of AGORA 1.03 Acinetobacter pittii ANC 4052, a genome-scale metabolic model of Acinetobacter pittii ANC 4052. It holds 3 reactions and 2 genes.

1. Guanine Phosphoribosyltransferase, EC 2.4.2.22, 2.4.2.7, 2.4.2.8
   Guanine + 5-Phospho-alpha-D-ribose 1-diphosphate -> GMP + Diphosphate  (cytosol)
   Genes: g.31207.CDS.614

2. Hypoxanthine Phosphoribosyltransferase (Hypoxanthine), EC 2.4.2.8
   Hypoxanthine + 5-Phospho-alpha-D-ribose 1-diphosphate -> IMP + Diphosphate  (cytosol)
   Genes: g.31207.CDS.614

3. uracil phosphoribosyltransferase, EC 2.4.2.9
   5-Phospho-alpha-D-ribose 1-diphosphate + uracil -> Diphosphate + UMP  (cytosol)
   Genes: g.31207.CDS.1423 and unknown gene

Genes: g.31207.CDS.614, g.31207.CDS.1423